A KEGG organism pathway
Organism: Pseudomonas sp. Os17 (Prokaryotes > Bacteria > other Gammaproteobacteria > Pseudomonas)
The steps and any description are KEGG's general ones. This genome's genes are matched to them by orthology.

## Reaction sequence 1
Step 1: Benzoate => (1R,6S)-1,6-Dihydroxycyclohexa-2,4-diene-1-carboxylate. Benzoate + NADH + H+ + Oxygen <=> (1R,6S)-1,6-Dihydroxycyclohexa-2,4-diene-1-carboxylate + NAD+ (R05621, EC 1.14.12.10). Catalysed by benzoate/toluate 1,2-dioxygenase subunit alpha: POS17_3979; benzoate/toluate 1,2-dioxygenase subunit beta: xylYI (POS17_3978); benzoate/toluate 1,2-dioxygenase reductase component: POS17_3977.
Step 2: (1R,6S)-1,6-Dihydroxycyclohexa-2,4-diene-1-carboxylate => Catechol. (1R,6S)-1,6-Dihydroxycyclohexa-2,4-diene-1-carboxylate + NAD+ <=> Catechol + NADH + CO2 + H+ (R00813, EC 1.3.1.25). Catalysed by dihydroxycyclohexadiene carboxylate dehydrogenase: benD (POS17_3976).
Step 3: New starting compound: Toluate => cis-1,2-Dihydroxy-4-methylcyclohexa-3,5-diene-1-carboxylate. Toluate + Oxygen + NADH + H+ <=> cis-1,2-Dihydroxy-4-methylcyclohexa-3,5-diene-1-carboxylate + NAD+ (R05290, EC 1.14.12.-). Catalysed by benzoate/toluate 1,2-dioxygenase subunit alpha: POS17_3979; benzoate/toluate 1,2-dioxygenase subunit beta: xylYI; benzoate/toluate 1,2-dioxygenase reductase component: POS17_3977.
Step 4: cis-1,2-Dihydroxy-4-methylcyclohexa-3,5-diene-1-carboxylate => 4-Methylcatechol. cis-1,2-Dihydroxy-4-methylcyclohexa-3,5-diene-1-carboxylate + NAD+ <=> 4-Methylcatechol + CO2 + NADH + H+ (R05292, EC 1.3.1.67). Catalysed by dihydroxycyclohexadiene carboxylate dehydrogenase: benD.
Step 5: New starting compound: o-Toluate => 1,2-Dihydroxy-6-methylcyclohexa-3,5-dienecarboxylate. o-Toluate + Oxygen + NADH + H+ <=> 1,2-Dihydroxy-6-methylcyclohexa-3,5-dienecarboxylate + NAD+ (R05428, EC 1.14.12.-). Catalysed by benzoate/toluate 1,2-dioxygenase subunit alpha: POS17_3979; benzoate/toluate 1,2-dioxygenase subunit beta: xylYI; benzoate/toluate 1,2-dioxygenase reductase component: POS17_3977.
Step 6: 1,2-Dihydroxy-6-methylcyclohexa-3,5-dienecarboxylate => 2,3-Dihydroxytoluene. 1,2-Dihydroxy-6-methylcyclohexa-3,5-dienecarboxylate + NAD+ <=> 2,3-Dihydroxytoluene + NADH + CO2 + H+ (R05314, EC 1.3.1.68). Catalysed by dihydroxycyclohexadiene carboxylate dehydrogenase: benD.
Step 7: New starting compound: m-Methylbenzoate => 1,6-Dihydroxy-5-methylcyclohexa-2,4-dienecarboxylate. m-Methylbenzoate + NADH + Oxygen + H+ <=> 1,6-Dihydroxy-5-methylcyclohexa-2,4-dienecarboxylate + NAD+ (R05665, EC 1.14.12.-). Catalysed by benzoate/toluate 1,2-dioxygenase subunit alpha: POS17_3979; benzoate/toluate 1,2-dioxygenase subunit beta: xylYI; benzoate/toluate 1,2-dioxygenase reductase component: POS17_3977.
Step 8: 1,6-Dihydroxy-5-methylcyclohexa-2,4-dienecarboxylate => 2,3-Dihydroxytoluene. 1,6-Dihydroxy-5-methylcyclohexa-2,4-dienecarboxylate + NAD+ <=> 2,3-Dihydroxytoluene + CO2 + NADH + H+ (R05309, EC 1.3.1.-). Catalysed by dihydroxycyclohexadiene carboxylate dehydrogenase: benD.

## Further reactions
* 2-Hydroxy-2,4-pentadienoate => 4-Hydroxy-2-oxopentanoate. 2-Hydroxy-2,4-pentadienoate + H2O <=> 4-Hydroxy-2-oxopentanoate (R02601, EC 4.2.1.80). Catalysed by 2-keto-4-pentenoate hydratase: POS17_2263.
* 4-Hydroxy-2-oxopentanoate => Pyruvate + Acetaldehyde. Acetaldehyde + Pyruvate <=> 4-Hydroxy-2-oxopentanoate (R00750, EC 4.1.3.39). Catalysed by 4-hydroxy 2-oxovalerate aldolase: POS17_2261.
* Acetaldehyde <=> Acetyl-CoA. Acetaldehyde + CoA + NAD+ <=> Acetyl-CoA + NADH + H+ (R00228, EC 1.2.1.10). Catalysed by acetaldehyde dehydrogenase: xylQ (POS17_2262).
* 2-Hydroxy-5-methyl-cis,cis-muconic semialdehyde => 2-Hydroxy-5-methyl-cis,cis-muconate. 2-Hydroxy-5-methyl-cis,cis-muconic semialdehyde + NAD+ + H2O <=> 2-Hydroxy-5-methyl-cis,cis-muconate + NADH + H+ (R05353, EC 1.2.1.85). Catalysed by aminomuconate-semialdehyde/2-hydroxymuconate-6-semialdehyde dehydrogenase: POS17_2264.
* 2-Oxo-5-methyl-cis-muconate => 2-Hydroxy-cis-hex-2,4-dienoate. 2-Oxo-5-methyl-cis-muconate <=> 2-Hydroxy-cis-hex-2,4-dienoate + CO2 (R05374, EC 4.1.1.77). Catalysed by 2-oxo-3-hexenedioate decarboxylase: POS17_2260.
* Toluate => cis-1,2-Dihydroxy-4-methylcyclohexa-3,5-diene-1-carboxylate. Toluate + Oxygen + NADPH + H+ <=> cis-1,2-Dihydroxy-4-methylcyclohexa-3,5-diene-1-carboxylate + NADP+ (R05291, EC 1.14.12.-). Catalysed by benzoate/toluate 1,2-dioxygenase subunit alpha: POS17_3979; benzoate/toluate 1,2-dioxygenase subunit beta: xylYI; benzoate/toluate 1,2-dioxygenase reductase component: POS17_3977.
* cis-1,2-Dihydroxy-4-methylcyclohexa-3,5-diene-1-carboxylate => 4-Methylcatechol. cis-1,2-Dihydroxy-4-methylcyclohexa-3,5-diene-1-carboxylate + NADP+ <=> 4-Methylcatechol + CO2 + NADPH + H+ (R05293, EC 1.3.1.67). Catalysed by dihydroxycyclohexadiene carboxylate dehydrogenase: benD.

This pathway is Xylene degradation - Pseudomonas sp. Os17.
KEGG pathway psos00622
Class: Metabolism > Xenobiotics biodegradation and metabolism

## Modules complete in this genome
* Benzoate degradation, benzoate => catechol / methylbenzoate => methylcatechol (M00551)
